Organism: Saccharomyces cerevisiae
Category: Metabolite Pathway / Metabolic

Description:
The biosynthesis of cardiolipin (CL) begins in the endoplasmic reticulum. Glycerone phosphate interacts with an NADPH resulting in the release of NADP and glycerol 3-phosphate. Glycerol 3-phosphate reacts with glycerol-3-phosphate O-acyltransferase resulting in the release of 1-acyl-sn-glycerol 3-phosphate (lysophosphatidic acid or LysoPA). The resulting compound reacts with an acyl-CoA via lysophosphatidate acyltransferase, resulting in the release of a phosphatidic acid (PA or 1,2-diacyl-sn-glycerol 3-phosphate). Phosphatidic acid is transported to the mitochondrial outer membrane. Once in, it gets transported into the mitochondrial inner membrane. The phosphatidic acid reacts with cytidine triphosphate through a phosphatidate cytidyltransferase resulting in the release of a CDP-diacylglycerol (CDP-DG). The resulting compound reacts with a glycerol 3-phosphate through a CDP-diacylglycerol-glycerol-3-phosphate 3-phosphatidyltransferase resulting in the release of cytidine monophosphate and phosphatidylglycerophosphate (PGP). PGP reacts with phosphatidylglycerophosphatase GEP4 resulting in the release of phosphatidylglycerol (PG). PG reacts with a CDP-DG through a cardiolipin synthase resulting in the release of CL and cytidine monophosphate. Cardiolipin remodelling begins with the removal of an acyl chain to form 1-monolysocardiolipin (1-MLCL) via the lipase Cld1p. This is followed by the enzyme Taz1p transferring an acyl chain from a phospholipid (e.g. phosphatidylcholine) to reform cardiolipin.

Reactions:
1. Hydrogen Ion + Glycerone phosphate + NADPH => NADP + Glycerol 3-phosphate
2. (2E)-Hexadecenoyl-CoA + Glycerol 3-phosphate => Coenzyme A + 1-palmitoylglycerol 3-phosphate; enzyme: Glycerol-3-phosphate O-acyltransferase (GPT2, SCT1)
3. Palmityl-CoA + 1-palmitoylglycerol 3-phosphate => Coenzyme A + PA(12:0/16:1(9Z)); enzyme: oleoyl-CoA: lysophosphatidate acyltransferase (LOA1, ALE1, TGL4, SLC1, TGL5)
4. Transport: PA(12:0/16:1(9Z)) [Endoplasmic Reticulum] => PA(12:0/16:1(9Z)) [Mitochondrial Outer Membrane]; transporter: ERMES COMPLEX (MMM1, MDM12, MDM10, MDM34)
5. Transport: PA(12:0/16:1(9Z)) [Mitochondrial Outer Membrane] => PA(12:0/16:1(9Z)) [Inner Membrane]; transporter: Ups1/Mdm35p heterodimer (UPS1, MDM35)
6. PA(12:0/16:1(9Z)) + Cytidine triphosphate + Hydrogen Ion => CDP-DG(12:0/16:1(9Z)) + Pyrophosphate; enzyme: Phosphatidate cytidylyltransferase (CDS1, TAM41); EC 2.7.7.41
7. CDP-DG(12:0/16:1(9Z)) + Glycerol 3-phosphate => Cytidine monophosphate + PGP(16:0/16:0) + Hydrogen Ion; enzyme: CDP-diacylglycerol--glycerol-3-phosphate 3-phosphatidyltransferase (PGS1); EC 2.7.8.5
8. Water + PGP(16:0/16:0) => PG(16:0/16:0) + Phosphate; enzyme: Phosphatidylglycerophosphatase GEP4, mitochondrial (GEP4); EC 3.1.3.27
9. PG(16:0/16:0) + CDP-DG(20:1(13Z)/20:1(13Z)) => Cytidine monophosphate + CL(12:0/16:1(9Z)/20:1(13Z)/20:1(13Z)) + Hydrogen Ion; enzyme: Cardiolipin synthase (CMP-forming) (CRD1); EC 2.7.8.41
10. CL(12:0/16:1(9Z)/20:1(13Z)/20:1(13Z)) => CL(12:0/16:1(9Z)/20:1(13Z)/20:1(13Z)) (the change is not specified)
11. CL(12:0/16:1(9Z)/20:1(13Z)/20:1(13Z)) => 1-MLCL(0:0/16:0/16:0/16:0); enzyme: lipase Cldp1 (CENPK1137D_3078)
12. 1-MLCL(0:0/16:0/16:0/16:0) => 2-MLCL(16:0/16:0/16:0/0:0)
13. 2-MLCL(16:0/16:0/16:0/0:0) => 2-MLCL(16:0/16:0/16:0/0:0) (the change is not specified)
14. 2-MLCL(16:0/16:0/16:0/0:0) => CL(12:0/16:1(9Z)/20:1(13Z)/20:1(13Z)); enzyme: transacylase Taz1p (CENPK1137D_1833)

Proteins:
Glycerol-3-phosphate O-acyltransferase 2 (GPT2, P36148); Glycerol-3-phosphate O-acyltransferase 1 (SCT1, P32784); acyl-CoA:lyso-phospholipid acyltransferase (ALE1, Q08548); Probable 1-acyl-sn-glycerol-3-phosphate acyltransferase (SLC1, P33333); Lipase 4 (TGL4, P36165); Lysophosphatidic acid:oleoyl-CoA acyltransferase 1 (LOA1, Q06508); Lipase 5 (TGL5, Q12043); CDP-diacylglycerol--glycerol-3-phosphate 3-phosphatidyltransferase (PGS1, P25578); Phosphatidate cytidylyltransferase, mitochondrial (TAM41, P53230); Phosphatidylglycerophosphatase GEP4, mitochondrial (GEP4, P38812); Protein UPS1, mitochondrial (UPS1, Q05776); Mitochondrial distribution and morphology protein 34 (MDM34, P53083); Phosphatidate cytidylyltransferase (CDS1, P38221); Mitochondrial distribution and morphology protein 35 (MDM35, O60200); Maintenance of mitochondrial morphology protein 1 (MMM1, P41800); Mitochondrial distribution and morphology protein 10 (MDM10, P18409); Mitochondrial distribution and morphology protein 12 (MDM12, Q92328); Cardiolipin synthase (CMP-forming) (CRD1, Q07560); lipase Cldp1 (CENPK1137D_3078, N1P9W4); transacylase Taz1p (CENPK1137D_1833, N1NWI7)

Metabolites:
(2E)-Hexadecenoyl-CoA; 1-MLCL(0:0/16:0/16:0/16:0); 1-palmitoylglycerol 3-phosphate; 2-MLCL(16:0/16:0/16:0/0:0); CDP-DG(12:0/16:1(9Z)); CDP-DG(20:1(13Z)/20:1(13Z)); CL(12:0/16:1(9Z)/20:1(13Z)/20:1(13Z)); Coenzyme A; Cytidine monophosphate; Cytidine triphosphate; Glycerol 3-phosphate; Glycerone phosphate; Hydrogen Ion; NADP; NADPH; PA(12:0/16:1(9Z)); PG(16:0/16:0); PGP(16:0/16:0); Palmityl-CoA; Phosphate; Pyrophosphate; Water

References:
PMID 8196651, PMID 7961476, PMID 15210723, PMID 7476212, PMID 8789261, PMID 9169874, PMID 11544256, PMID 8196765, PMID 24374639, PMID 7608137, PMID 1332308, PMID 8972579, PMID 8203164

Pathway: Cardiolipin Biosynthesis CL(12:0/16:1(9Z)/20:1(13Z)/20:1(13Z)) (SMP0006706, PW007504)